KBase model GCF_000784965.1: Oxidative Phosphorylation
Organism: Pantoea sp. PSNIH2
15 reactions and 40 genes.
The model file names no subsystems; reactions are grouped by the subsystem or pathway that their identifiers have in BiGG, VMH, KEGG or MetaCyc, so a group may be only a fragment of its pathway.

- 2 H+ [cytosol] + H2 [cytosol] + Ubiquinone-8 [cytosol] → 2 H+ [extracellular space] + Ubiquinol-8 [cytosol]. hydrogenase (ubiquinone-8: 2 protons) (EC 1.18.99.1), encoded by PSNIH2_RS11985 and PSNIH2_RS08930 and PSNIH2_RS09055.
- FADH2 + Ubiquinone-8 → FAD + H+ + Ubiquinol-8 in the cytosol. succinate dehyrdogenase, encoded by (PSNIH2_RS12015 and PSNIH2_RS00450 and PSNIH2_RS00445 and PSNIH2_RS12010) or PSNIH2_RS12025 or PSNIH2_RS12020.
- NADH + H+ + 2-Demethylmenaquinone 8 → NAD + 2-Demethylmenaquinol 8 in the cytosol. quinone reductase (EC 1.6.5.2, 1.6.5.3), encoded by PSNIH2_RS10170.
- H2O [cytosol] + D-Glucose [cytosol] + Ubiquinone-8 [extracellular space] → H+ [cytosol] + GLCN [cytosol] + Ubiquinol-8 [extracellular space]. Glucose dehydrogenase (ubiquinone-8 as acceptor), encoded by PSNIH2_RS11295 or PSNIH2_RS00290.
- NADH [cytosol] + NADP [cytosol] + 2 H+ [extracellular space] ⇌ NAD [cytosol] + NADPH [cytosol] + 2 H+ [cytosol]. NAD(P) transhydrogenase (EC 1.6.1.1), encoded by (PSNIH2_RS07935 and PSNIH2_RS07940) or PSNIH2_RS16770.
- L-Lactate + Ubiquinone-8 → Pyruvate + Ubiquinol-8 in the cytosol. lactate oxidation (EC 1.1.2.3), encoded by PSNIH2_RS17725.
- Formate [cytosol] + 3 H+ [cytosol] + Ubiquinone-8 [cytosol] → CO2 [cytosol] + 2 H+ [extracellular space] + Ubiquinol-8 [cytosol]. formate dehydrogenase (quinone-8: 2 protons) (EC 1.2.2.1), encoded by PSNIH2_RS17870 and PSNIH2_RS17860 and PSNIH2_RS17865.
- H+ [cytosol] + (CH3)3NO [cytosol] + 2-Demethylmenaquinol 8 [extracellular space] ⇌ H2O [cytosol] + (CH3)3N [cytosol] + 2-Demethylmenaquinone 8 [extracellular space]. Trimethylamine N-oxide reductase (demethylmenaquinol 8), encoded by PSNIH2_RS04815 or PSNIH2_RS04820.
- H+ [cytosol] + (CH3)3NO [cytosol] + Menaquinol 8 [extracellular space] ⇌ H2O [cytosol] + (CH3)3N [cytosol] + Menaquinone 8 [extracellular space]. Trimethylamine N-oxide reductase (menaquinol 8), encoded by PSNIH2_RS04815 or PSNIH2_RS04820.
- 2 H+ [cytosol] + Nitrate [cytosol] + Ubiquinol-8 [cytosol] → H2O [cytosol] + 2 H+ [extracellular space] + Nitrite [cytosol] + Ubiquinone-8 [cytosol]. Nitrate reductase (Ubiquinol-8) (EC 1.7.99.4), encoded by PSNIH2_RS09075 or (PSNIH2_RS03530 and PSNIH2_RS08255 and PSNIH2_RS08250 and PSNIH2_RS03525 and PSNIH2_RS03520 and PSNIH2_RS08260 and PSNIH2_RS08265 and PSNIH2_RS03535).
- 2 H+ [cytosol] + Nitrate [cytosol] + Menaquinol 8 [cytosol] ⇌ H2O [cytosol] + 2 H+ [extracellular space] + Nitrite [cytosol] + Menaquinone 8 [cytosol]. Nitrate reductase (Menaquinol-8), encoded by (PSNIH2_RS18960 and PSNIH2_RS09080) or PSNIH2_RS09075 or (PSNIH2_RS03530 and PSNIH2_RS08255 and PSNIH2_RS08250 and PSNIH2_RS03520 and PSNIH2_RS03525 and PSNIH2_RS08260 and PSNIH2_RS08265 and PSNIH2_RS03535).
- NADH + H+ + Menaquinone 8 → NAD + Menaquinol 8 in the cytosol. NADH dehydrogenase (menaquinone-8 & 0 protons) (EC 1.6.5.3), encoded by PSNIH2_RS10170.
- 0.5 O2 [cytosol] + 2 H+ [cytosol] + Menaquinol 8 [cytosol] → H2O [cytosol] + 2 H+ [extracellular space] + Menaquinone 8 [cytosol]. cytochrome oxidase bd (menaquinol-8: 2 protons), encoded by PSNIH2_RS12710 or (PSNIH2_RS11985 and PSNIH2_RS08930 and PSNIH2_RS09055) or PSNIH2_RS12720 or (PSNIH2_RS09060 and PSNIH2_RS08935 and PSNIH2_RS11980) or PSNIH2_RS12025 or PSNIH2_RS12725 or PSNIH2_RS12715.
- Glycerol-3-phosphate + Menaquinone 8 → Glycerone-phosphate + Menaquinol 8 in the cytosol. glycerol-3-phosphate dehydrogenase (menaquinone-8) (EC 1.1.99.5), encoded by PSNIH2_RS18765.
- L-Lactate + Menaquinone 8 → Pyruvate + Menaquinol 8 in the cytosol. L-Lactate dehydrogenase (menaquinone) (EC 1.1.2.3), encoded by PSNIH2_RS17725.

Genes: PSNIH2_RS11985, PSNIH2_RS08930, PSNIH2_RS09055, PSNIH2_RS12015, PSNIH2_RS00450, PSNIH2_RS00445, PSNIH2_RS12010, PSNIH2_RS12025, PSNIH2_RS12020, PSNIH2_RS10170, PSNIH2_RS11295, PSNIH2_RS00290, PSNIH2_RS07935, PSNIH2_RS07940, PSNIH2_RS16770, PSNIH2_RS17725, PSNIH2_RS17870, PSNIH2_RS17860, PSNIH2_RS17865, PSNIH2_RS18765, PSNIH2_RS18960, PSNIH2_RS09080, PSNIH2_RS09075, PSNIH2_RS03530, PSNIH2_RS08255, PSNIH2_RS08250, PSNIH2_RS03520, PSNIH2_RS03525, PSNIH2_RS08260, PSNIH2_RS08265, PSNIH2_RS03535, PSNIH2_RS04815, PSNIH2_RS04820, PSNIH2_RS12710, PSNIH2_RS12720, PSNIH2_RS09060, PSNIH2_RS08935, PSNIH2_RS11980, PSNIH2_RS12725, PSNIH2_RS12715